SRR22360832_bin.9 (ParkinsonLab/Chicken_microbiome): guanine and guanosine salvage
Organism: an organism or community that the file does not name
18 reactions and 2 genes.
The model file names no subsystems; reactions are grouped by the subsystem or pathway that their identifiers have in BiGG, VMH, KEGG or MetaCyc, so a group may be only a fragment of its pathway.

- Phosphate + Adenosine <-> Adenine + Ribose 1-phosphate in the cytosol. Adenosine:phosphate alpha-D-ribosyltransferase (EC 2.4.2.1), encoded by k141_229687_11223_11918.
- PRPP + Adenine -> PPi + H+ + AMP in the cytosol. AMP:diphosphate phospho-D-ribosyltransferase (EC 2.4.2.8), no gene assigned.
- Phosphate + Deoxyadenosine <-> Adenine + deoxyribose-1-phosphate in the cytosol. Deoxyadenosine:orthophosphate ribosyltransferase (EC 2.4.2.1), encoded by k141_229687_11223_11918.
- Phosphate + Deoxyguanosine <-> Guanine + deoxyribose-1-phosphate in the cytosol. Deoxyguanosine:orthophosphate ribosyltransferase (EC 2.4.2.2, 2.4.2.4), encoded by k141_229687_11223_11918 or k141_233268_3814_4995.
- PRPP + Guanine -> PPi + H+ + GMP in the cytosol. GMP:diphosphate 5-phospho-alpha-D-ribosyltransferase (EC 2.4.2.8), no gene assigned.
- Phosphate + Guanosine <-> Ribose 1-phosphate + Guanine in the cytosol. guanosine:phosphate alpha-D-ribosyltransferase (EC 2.4.2.1), encoded by k141_229687_11223_11918.
- Phosphate + Inosine <-> Ribose 1-phosphate + HYXN in the cytosol. inosine:phosphate alpha-D-ribosyltransferase (EC 2.4.2.1), encoded by k141_229687_11223_11918.
- PRPP + HYXN -> PPi + H+ + IMP in the cytosol. IMP:diphosphate phospho-D-ribosyltransferase (EC 2.4.2.8), no gene assigned.
- Phosphate + Deoxyinosine <-> HYXN + deoxyribose-1-phosphate in the cytosol. Deoxyinosine:orthophosphate ribosyltransferase (EC 2.4.2.2, 2.4.2.4), encoded by k141_229687_11223_11918 or k141_233268_3814_4995.
- Phosphate + Deoxyuridine <-> deoxyribose-1-phosphate + Uracil in the cytosol. deoxyuridine:orthophosphate 2-deoxy-D-ribosyltransferase (EC 2.4.2.2, 2.4.2.4), encoded by k141_229687_11223_11918 or k141_233268_3814_4995.
- Phosphate + Nebularine <-> Ribose 1-phosphate + Purine in the cytosol. purine-nucleoside:phosphate ribosyltransferase (EC 2.4.2.1), encoded by k141_229687_11223_11918.
- Phosphate + N-Ribosylnicotinamide -> H+ + Ribose 1-phosphate + Nicotinamide in the cytosol. N-Ribosylnicotinamide:orthophosphate ribosyltransferase (EC 2.4.2.1), encoded by k141_229687_11223_11918.
- Phosphate + Nicotinate D-ribonucleoside -> H+ + Ribose 1-phosphate + Niacin in the cytosol. Nicotinate D-ribonucleoside:orthophosphate ribosyltransferase (EC 2.4.2.1), encoded by k141_229687_11223_11918.
- Phosphate + Xanthosine -> Ribose 1-phosphate + XAN in the cytosol. Xanthosine:orthophosphate ribosyltransferase (EC 2.4.2.1), encoded by k141_229687_11223_11918.
- PRPP + XAN -> PPi + H+ + XMP in the cytosol. XMP:pyrophosphate phosphoribosyltransferase (EC 2.4.2.8), no gene assigned.
- PRPP + Mercaptopurine <-> PPi + 6-Thioinosine 5'-monophosphate in the cytosol. 6-thioinosine 5'-monophosphate:diphosphate phospho-D-ribosyltransferase (EC 2.4.2.8), no gene assigned.
- PRPP + 6-Methylmercaptopurine -> PPi + 6-Methylthioinosine-5'-monophosphate in the cytosol. 6-methylthiopurine 5'-monophosphate ribonucleotide:diphosphate phospho-D-ribosyltransferase (EC 2.4.2.8), no gene assigned.
- PRPP + Thioguanine <-> PPi + 6-Thioguanosine monophosphate in the cytosol. 6-thioguanosine monophosphate:diphosphate phospho-D-ribosyltransferase (EC 2.4.2.8), no gene assigned.

Genes: k141_229687_11223_11918, k141_233268_3814_4995